KBase model GCF_000013125.1: Lysine biosynthesis
Organism: Anaplasma phagocytophilum str. HZ
5 reactions.
The model file names no subsystems; reactions are grouped by the subsystem or pathway that their identifiers have in BiGG, VMH, KEGG or MetaCyc, so a group may be only a fragment of its pathway.

1. rxn03012, EC 3.5.99.-
   L-2-Amino-6-oxopimelate => H2O + H+ + tetrahydrodipicolinate  (cytosol)

2. meso-2,6-diaminoheptanedioate carboxy-lyase (L-lysine-forming), EC 4.1.1.20
   H+ + meso-2,6-Diaminopimelate => CO2 + L-Lysine  (cytosol)

3. UDP-N-acetylmuramoyl-L-alanyl-D-glutamate:(L)-meso-2,6-diaminoheptanedioate gamma-ligase (ADP-forming), EC 6.3.2.13
   ATP + meso-2,6-Diaminopimelate + UDP-N-acetylmuramoyl-L-alanyl-D-glutamate => ADP + Phosphate + H+ + UDP-N-acetylmuramoyl-L-alanyl-D-gamma-glutamyl-meso-2-6-diaminopimelate  (cytosol)

4. UDP-N-acetylmuramoyl-L-alanyl-D-glutamyl-meso-2,6-diaminoheptanedioate:D-alanyl-D-alanine ligase(ADP-forming), EC 6.3.2.10, 6.3.2.15
   ATP + Ala-Ala + UDP-N-acetylmuramoyl-L-alanyl-D-gamma-glutamyl-meso-2-6-diaminopimelate => ADP + Phosphate + H+ + UDP-N-acetylmuramoyl-L-alanyl-D-glutamyl-6-carboxy-L-lysyl-D-alanyl- D-alanine  (cytosol)

5. 2,3,4,5-Tetrahydrodipicolinate:NADP+ oxidoreductase, EC 1.3.1.26
   NADPH + H+ + Dihydrodipicolinate => NADP + tetrahydrodipicolinate  (cytosol)